One subsystem of Path2Models BMID000000142059, a genome-scale metabolic model of Pseudomonas putida ND6: 15 reactions and 22 genes.
The model assigns no subsystems; reactions are grouped by the KEGG pathway of their KEGG reaction, so a group may be only a fragment of its pathway. Arrows are two-way because the pipeline did not curate directions.

1. ATP:L-aspartate 4-phosphotransferase, EC 2.7.2.4
   ATP + L-aspartate(1-) ⇌ 4-phosphonato-L-aspartic acid(2-) + ADP  (intracellular)
   Genes: YSA_07955

2. L-Aspartate-4-semialdehyde:NADP+ oxidoreductase (phosphorylating), EC 1.2.1.11
   H(+) + 4-phosphonato-L-aspartic acid(2-) + NADPH ⇌ L-aspartate 4-semialdehyde + NADP(+) + phosphate  (intracellular)
   Genes: YSA_01849

3. L-Homoserine:NAD+ oxidoreductase, EC 1.1.1.3
   H(+) + NADH(2-) + L-aspartate 4-semialdehyde ⇌ L-homoserine zwitterion + NAD(+)  (intracellular)
   Genes: YSA_02709 or YSA_06400

4. L-homoserine:NADP+ oxidoreductase, EC 1.1.1.3
   H(+) + L-aspartate 4-semialdehyde + NADPH ⇌ L-homoserine zwitterion + NADP(+)  (intracellular)
   Genes: YSA_02709 or YSA_06400

5. 2,3,4,5-Tetrahydrodipicolinate:NADP+ oxidoreductase, EC 1.3.1.26
   H(+) + NADPH + (S)-2,3-dihydrodipicolinate ⇌ (S)-2,3,4,5-tetrahydrodipicolinate(2-) + NADP(+)  (intracellular)
   Genes: YSA_03417

6. 2,3,4,5-Tetrahydrodipicolinate:NAD+ oxidoreductase, EC 1.3.1.26
   H(+) + NADH(2-) + (S)-2,3-dihydrodipicolinate ⇌ (S)-2,3,4,5-tetrahydrodipicolinate(2-) + NAD(+)  (intracellular)
   Genes: YSA_03417

7. Succinyl-CoA:2,3,4,5-tetrahydropyridine-2,6-dicarboxylate N-succinyltransferase, EC 2.3.1.117
   H2O + (S)-2,3,4,5-tetrahydrodipicolinate(2-) + succinyl-CoA(5-) ⇌ CoA + L-2-succinylamino-6-oxoheptanedioate(3-)  (intracellular)
   Genes: YSA_02594

8. N-Succinyl-L-2,6-diaminoheptanedioate:2-oxoglutarate amino-transferase, EC 2.6.1.17
   L-2-succinylamino-6-oxoheptanedioate(3-) + L-glutamate ⇌ N-(3-carboxylatopropionyl)-LL-2,6-diaminopimelate(2-) + 2-oxoglutarate  (intracellular)
   Genes: YSA_02589 or YSA_05753 or YSA_07941

9. N-Succinyl-LL-2,6-diaminoheptanedioate amidohydrolase, EC 3.5.1.18
   succinate(2-) + (2S,6S)-2,6-diaminopimelic acid dizwitterion ⇌ N-(3-carboxylatopropionyl)-LL-2,6-diaminopimelate(2-) + H2O  (intracellular)
   Genes: YSA_02604

10. L-aspartate-4-semialdehyde hydro-lyase [adding pyruvate and cyclizing; (2S,4S)-4-hydroxy-2,3,4,5-tetrahydrodipicolinate-forming], EC 4.3.3.-, 4.3.3.7
   pyruvate + L-aspartate 4-semialdehyde ⇌ H(+) + H2O + (4S)-4-hydroxy-2,3,4,5-tetrahydro-(2S)-dipicolinate  (intracellular)
   Genes: YSA_00297 or YSA_01714 or YSA_07560 or YSA_07694

11. UDP-N-acetylmuramoyl-L-alanyl-D-glutamyl-meso-2,6-diaminoheptanedioate:D-alanyl-D-alanine ligase(ADP-forming), EC 6.3.2.10, 6.3.2.15
   H(+) + UDP-N-acetylmuramoyl-L-alanyl-D-glutamyl-6-carboxy-L-lysyl-D-alanyl-D-alanine + ADP + phosphate ⇌ UDP-N-acetylmuramoyl-L-alanyl-D-gamma-glutamyl-meso-2,6-diaminoheptanedioate(4-) + ATP + D-alanyl-D-alanine  (intracellular)
   Genes: YSA_02996

12. UDP-N-acetylmuramoyl-L-alanyl-D-glutamate:(L)-meso-2,6-diaminoheptanedioate gamma-ligase (ADP-forming), EC 6.3.2.13
   H(+) + UDP-N-acetylmuramoyl-L-alanyl-D-gamma-glutamyl-meso-2,6-diaminoheptanedioate(4-) + ADP + phosphate ⇌ ATP + meso-2,6-diaminopimelic acid dizwitterion + UDP-N-acetylmuramoyl-L-alanyl-D-glutamate(4-)  (intracellular)
   Genes: YSA_02998

13. LL-2,6-Diaminoheptanedioate 2-epimerase, EC 5.1.1.7
   (2S,6S)-2,6-diaminopimelic acid dizwitterion ⇌ meso-2,6-diaminopimelic acid dizwitterion  (intracellular)
   Genes: YSA_04587 or YSA_10112

14. meso-2,6-diaminoheptanedioate carboxy-lyase (L-lysine-forming), EC 4.1.1.20
   H(+) + meso-2,6-diaminopimelic acid dizwitterion ⇌ CO(2) + L-lysinium(1+)  (intracellular)
   Genes: YSA_01632 or YSA_04585

15. 2-Hydroxybutane-1,2,4-tricarboxylate hydro-lyase, EC 4.2.1.114, 4.2.1.36, 4.2.1.79
   H2O + but-1-ene-1,2,4-tricarboxylate ⇌ (2R)-homocitrate  (intracellular)
   Genes: YSA_01156 or YSA_01552

Genes: YSA_07955, YSA_01849, YSA_02709, YSA_06400, YSA_02996, YSA_00297, YSA_01714, YSA_07560, YSA_07694, YSA_03417, YSA_02594, YSA_02589, YSA_05753, YSA_07941, YSA_02604, YSA_04587, YSA_10112, YSA_01632, YSA_04585, YSA_02998, YSA_01156, YSA_01552

Subsystem: Lysine biosynthesis